Glycerophospholipid metabolism in Candidatus Stoquefichus sp. KLE1796
Subsystem of 1574263.0 (lanl/friendlyNets), a genome-scale metabolic model of Candidatus Stoquefichus sp. KLE1796. It holds 5 reactions and 4 genes.
The model file names no subsystems; reactions are grouped by the subsystem or pathway that their identifiers have in BiGG, VMH, KEGG or MetaCyc, so a group may be only a fragment of its pathway.

- Glycerophosphocholine + H2O -> Choline + H+ + Glycerol-3-phosphate in the cytosol. sn-Glycero-3-phosphocholine glycerophosphohydrolase (EC 3.1.4.2, 3.1.4.46), encoded by WP_050637963.1 or WP_050637588.1.
- NADP + Glycerol-3-phosphate <-> Glycerone-phosphate + NADPH + H+ in the cytosol. sn-Glycerol-3-phosphate:NADP+ 2-oxidoreductase (EC 1.1.1.94), encoded by WP_050636695.1.
- NAD + Glycerol-3-phosphate <-> NADH + H+ + Glycerone-phosphate in the cytosol. sn-Glycerol-3-phosphate:NAD+ 2-oxidoreductase (EC 1.1.1.8, 1.1.1.94), encoded by WP_050636695.1.
- CTP + Glycerol-3-phosphate -> PPi + CDPglycerol in the cytosol. CTP:sn-glycerol-3-phosphate cytidylyltransferase (EC 2.7.7.39), encoded by WP_050636345.1.
- H2O + Glycerophosphoethanolamine -> Aminoethanol + H+ + Glycerol-3-phosphate in the cytosol. sn-Glycero-3-phosphoethanolamine glycerophosphohydrolase (EC 3.1.4.2, 3.1.4.46), encoded by WP_050637963.1 or WP_050637588.1.

Genes: WP_050636695.1, WP_050637963.1, WP_050637588.1, WP_050636345.1